Amino Acid Metabolism in an organism or community that the file does not name
Subsystem of Mergem of iABA974 (mergem v1.1.0) (AzizBenA/iABA974_SoF1_GEM), a genome-scale metabolic model of an organism or community that the file does not name. It holds 8 reactions and 5 genes.
The model file names no subsystems; reactions are grouped by the subsystem or pathway that their identifiers have in BiGG, VMH, KEGG or MetaCyc, so a group may be only a fragment of its pathway.

1. (S)-2-Acetolactate pyruvate-lyase (carboxylating), EC 2.2.1.6
   (S)-2-Acetolactate + Thiamine diphosphate <=> Hydroxy ethyl Thiamin diphosphate + Pyruvate  (cytosol)
   Genes: AAFOLC_07030
   MetaNetX MNXR154210

2. Homocitrate synthase, EC 2.3.3.14, 4.1.3.21
   Acetyl-CoA + 2-Oxoglutarate + H2O + 2 H+ => CoA + 2 Hydroxybutane 1 2 4 tricarboxylate C7H7O7  (cytosol)
   Genes: AAFOLC_06685
   MetaNetX MNXR100572, MNXR188216

3. L-Aspartate 2-oxoglutarate aminotransferase, EC 2.6.1.57, 2.6.1.78, 2.6.1.1
   L-Arogenate + Oxaloacetate <=> L-Aspartate + Prephenate + H+  (cytosol)
   Rhea 20445, 20447; MetaNetX MNXR147400

4. Ornithine cyclodeaminase, EC 4.3.1.12
   L Ornithine => H+ + Ammonia + L-Proline  (cytosol)
   Genes: AAFOLC_16300
   Rhea 24368, 24369; MetaNetX MNXR102218

5. Phospho-threonine phosphatase, EC 3.1.3.2
   H2O + L-Threonine O-3-phosphate <=> Phosphate + L-Threonine  (cytosol)
   Rhea 30580, 30579; MetaNetX MNXR103332

6. PUTA3, EC 1.2.1.88, 1.5.1.12
   L-Glutamate 5-semialdehyde + H2O + NAD+ => L-Glutamate + 2 H+ + NADH  (cytosol)
   Genes: AAFOLC_16295
   Rhea 30235, 30236; KEGG R00245; MetaNetX MNXR103352

7. Ornithine transacetylase, EC 2.3.1.35
   N2-Acetyl-L-ornithine + L-Glutamate <=> N-Acetyl-L-glutamate + Ornithine  (cytosol)
   Genes: AAFOLC_20205
   Rhea 15349, 15350; KEGG R02282; MetaNetX MNXR102221

8. Phenylpyruvate oxidation chemical
   O2 + Phenylpyruvate <=> Benzaldehyde + H+ + Oxalate  (cytosol)
   MetaNetX MNXR160704

Genes: AAFOLC_07030, AAFOLC_06685, AAFOLC_16300, AAFOLC_20205, AAFOLC_16295